Mada85 (Talon-Jost/SynCom): pinobanksin biosynthesis
Organism: an organism or community that the file does not name
8 reactions and 1 gene.

- O2 + 2-Oxoglutarate + Naringenin => CO2 + Succinate + Aromadendrin in the cytosol. flavanone,2-oxoglutarate:oxygen oxidoreductase (3-hydroxylating) (EC 1.14.11.9), encoded by gnl_DSMZ_unitig_0_quiver_consensus_1964604_1963651.
- O2 + 2-Oxoglutarate + Eriodictyol => CO2 + Succinate + Taxifolin in the cytosol. flavanone,2-oxoglutarate:oxygen oxidoreductase (3-hydroxylating) (EC 1.14.11.9), encoded by gnl_DSMZ_unitig_0_quiver_consensus_1964604_1963651.
- O2 + 2-Oxoglutarate + Dihydrotricetin => CO2 + Succinate + Ampelopsin in the cytosol. flavanone,2-oxoglutarate:oxygen oxidoreductase (3-hydroxylating) (EC 1.14.11.9), encoded by gnl_DSMZ_unitig_0_quiver_consensus_1964604_1963651.
- O2 + 2-Oxoglutarate + Flavanone => CO2 + Succinate + Dihydroflavonol in the cytosol. flavanone,2-oxoglutarate:oxygen oxidoreductase (3-hydroxylating) (EC 1.14.11.9), encoded by gnl_DSMZ_unitig_0_quiver_consensus_1964604_1963651.
- O2 + 2-Oxoglutarate + Pinocembrin => CO2 + Succinate + Pinobanksin in the cytosol. flavanone,2-oxoglutarate:oxygen oxidoreductase (3-hydroxylating) (EC 1.14.11.9), encoded by gnl_DSMZ_unitig_0_quiver_consensus_1964604_1963651.
- O2 + 2-Oxoglutarate + Liquiritigenin => CO2 + Succinate + Garbanzol in the cytosol. flavanone,2-oxoglutarate:oxygen oxidoreductase (3-hydroxylating) (EC 1.14.11.9), encoded by gnl_DSMZ_unitig_0_quiver_consensus_1964604_1963651.
- O2 + 2-Oxoglutarate + Butin => CO2 + Succinate + Fustin in the cytosol. flavanone,2-oxoglutarate:oxygen oxidoreductase (3-hydroxylating) (EC 1.14.11.9), encoded by gnl_DSMZ_unitig_0_quiver_consensus_1964604_1963651.
- O2 + 2-Oxoglutarate + (2S)-Flavanone => CO2 + Succinate + Dihydroflavonol in the cytosol. flavanone,2-oxoglutarate:oxygen oxidoreductase (3-hydroxylating) (EC 1.14.11.9), encoded by gnl_DSMZ_unitig_0_quiver_consensus_1964604_1963651.